Inositol phosphate metabolism in Enterobacter hormaechei FDAARGOS 68
Subsystem of AGORA2 Enterobacter hormaechei FDAARGOS 68, a genome-scale metabolic model of Enterobacter hormaechei FDAARGOS 68, version 2.01. It holds 3 reactions and 1 gene.

1. Myo-Inositol 1-Phosphatase (MI1PP), EC 3.1.3.25
   H2O + 1D-myo-inositol 1-phosphate(2-) -> myo-inositol + phosphate  (cytosol)
   Genes: Enterobacter_hormaechei_FDAARGOS_68__.RAST.CDS.1012

2. Myo-Inositol 3-Phosphatase (MI3PP), EC 3.1.3.25
   H2O + 1D-myo-inositol 3-phosphate(2-) -> myo-inositol + phosphate  (cytosol)
   Genes: Enterobacter_hormaechei_FDAARGOS_68__.RAST.CDS.1012

3. Myo-Inositol 4-Phosphatase (MI4PP), EC 3.1.3.25
   H2O + 1D-myo-inositol 4-phosphate(2-) -> myo-inositol + phosphate  (cytosol)
   Genes: Enterobacter_hormaechei_FDAARGOS_68__.RAST.CDS.1012